Carotenoid biosynthesis in an organism or community that the file does not name
Subsystem of Model Exported from COBRA Toolbox (davinsaviro/21soilGEMs), a genome-scale metabolic model of an organism or community that the file does not name. It holds 33 reactions and 6 genes.

- 2 Geranylgeranyl diphosphate <=> Diphosphate + Prephytoene diphosphate in the cytoplasm. geranylgeranyl-diphosphate:geranylgeranyl-diphosphate geranylgeranyltransferase, encoded by Cau_ji_chr_2838. Included by getKEGGModelForOrganism (using HMMs)
- Prephytoene diphosphate <=> Diphosphate + 15-cis-Phytoene in the cytoplasm. prephytoene diphosphate:geranylgeranyl-diphosphate geranylgeranyltransferase, encoded by Cau_ji_chr_2838. Included by getKEGGModelForOrganism (using HMMs)
- Acceptor + 15-cis-Phytoene <=> Reduced acceptor + all-trans-Phytofluene in the cytoplasm. 15-cis-phytoene:acceptor oxidoreductase, encoded by Cau_ji_chr_2837. Included by getKEGGModelForOrganism (using HMMs)
- Acceptor + all-trans-Phytofluene <=> Reduced acceptor + all-trans-zeta-Carotene in the cytoplasm. 15-cis-phytoene:acceptor oxidoreductase, encoded by Cau_ji_chr_2837. Included by getKEGGModelForOrganism (using HMMs)
- Oxygen + Reduced acceptor + all-trans-zeta-Carotene <=> 2 H2O + Acceptor + all-trans-Neurosporene in the cytoplasm. zeta-Carotene, hydrogen-donor:oxygen oxidoreductase, encoded by Cau_ji_chr_2837. Included by getKEGGModelForOrganism (using HMMs)
- Oxygen + Reduced acceptor + all-trans-Neurosporene <=> 2 H2O + Acceptor + Lycopene in the cytoplasm. Neurosporene, hydrogen-donor:oxygen oxidoreductase, encoded by Cau_ji_chr_2837. Included by getKEGGModelForOrganism (using HMMs)
- Oxygen + Reduced acceptor + Lycopene <=> H2O + Acceptor + 3,4-Dehydrolycopene in the cytoplasm. 15-cis-phytoene:acceptor oxidoreductase (3,4-didehydrolycopene-forming), encoded by Cau_ji_chr_2837. Included by getKEGGModelForOrganism (using HMMs)
- Acceptor + 1-Hydroxy-1,2-dihydrolycopene <=> Reduced acceptor + 3,4-Dehydrorhodopin in the cytoplasm. 1-hydroxy-1,2-dihydrolycopene:acceptor oxidoreductase, encoded by Cau_ji_chr_2837. Included by getKEGGModelForOrganism (using HMMs)
- 3 Oxygen + 3 Reduced acceptor + 4,4'-Diaponeurosporene => 4 H2O + 3 Acceptor + 4,4'-Diaponeurosporenic acid in the cytoplasm. 4,4'-diaponeurosporene,AH2:oxygen 4-oxidoreductase, encoded by Cau_ji_chr_2837. Included by getKEGGModelForOrganism (using HMMs)
- 4 Oxygen + 4 Reduced acceptor + 4,4'-Diapolycopene => 6 H2O + 4 Acceptor + 4,4'-Diapolycopenedial in the cytoplasm. 4,4'-diapolycopene,AH2:oxygen oxidoreductase (4,4'-hydroxylating), encoded by Cau_ji_chr_2837. Included by getKEGGModelForOrganism (using HMMs)
- Lycopene <=> gamma-Carotene in the cytoplasm. carotenoid beta-end group lyase (decyclizing), encoded by Cau_ji_chr_2836. Included by getKEGGModelForOrganism (using HMMs)
- gamma-Carotene <=> beta-Carotene in the cytoplasm. carotenoid beta-end group lyase (decyclizing), encoded by Cau_ji_chr_2836. Included by getKEGGModelForOrganism (using HMMs)
- Oxygen + H+ + 2 Reduced ferredoxin + beta-Carotene <=> H2O + 2 Oxidized ferredoxin + beta-Cryptoxanthin in the cytoplasm. beta-carotene,reduced ferredoxin [iron-sulfur] cluster:oxygen 3-oxidoreductase, encoded by Cau_ji_chr_2839. Included by getKEGGModelForOrganism (using HMMs)
- Oxygen + H+ + 2 Reduced ferredoxin + alpha-Carotene <=> H2O + 2 Oxidized ferredoxin + Zeinoxanthin in the cytoplasm. alpha-carotene,reduced ferredoxin [iron-sulfur] cluster:oxygen 3-oxidoreductase, encoded by Cau_ji_chr_2839. Included by getKEGGModelForOrganism (using HMMs)
- Oxygen + H+ + 2 Reduced ferredoxin + beta-Cryptoxanthin <=> H2O + 2 Oxidized ferredoxin + Zeaxanthin in the cytoplasm. beta-cryptoxanthin,reduced ferredoxin [iron-sulfur] cluster:oxygen 3-oxidoreductase, encoded by Cau_ji_chr_2839. Included by getKEGGModelForOrganism (using HMMs)
- Oxygen + H+ + 2 Reduced ferredoxin + Echinenone <=> H2O + 2 Oxidized ferredoxin + 3-Hydroxyechinenone in the cytoplasm. echinenone,reduced ferredoxin [iron-sulfur] cluster:oxygen 3-oxidoreductase, encoded by Cau_ji_chr_2839. Included by getKEGGModelForOrganism (using HMMs)
- Oxygen + H+ + 2 Reduced ferredoxin + Canthaxanthin <=> H2O + 2 Oxidized ferredoxin + Phoenicoxanthin in the cytoplasm. canthaxanthin,reduced ferredoxin [iron-sulfur] cluster:oxygen 3-oxidoreductase, encoded by Cau_ji_chr_2839. Included by getKEGGModelForOrganism (using HMMs)
- Oxygen + H+ + 2 Reduced ferredoxin + 3-Hydroxyechinenone <=> H2O + 2 Oxidized ferredoxin + Adonixanthin in the cytoplasm. 3-hydroxyechinenone,reduced ferredoxin [iron-sulfur] cluster:oxygen 3-oxidoreductase, encoded by Cau_ji_chr_2839. Included by getKEGGModelForOrganism (using HMMs)
- Oxygen + H+ + 2 Reduced ferredoxin + Phoenicoxanthin <=> H2O + 2 Oxidized ferredoxin + Astaxanthin in the cytoplasm. phoenicoxanthin,reduced ferredoxin [iron-sulfur] cluster:oxygen 3'-oxidoreductase, encoded by Cau_ji_chr_2839. Included by getKEGGModelForOrganism (using HMMs)
- 2 UDP-glucose + Zeaxanthin => 2 UDP + Zeaxanthin diglucoside in the cytoplasm. UDP-glucose:zeaxanthin beta-D-glucosyltransferase, encoded by Cau_ji_chr_2487 or Cau_ji_pla_0569. Included by getKEGGModelForOrganism (using HMMs)
- 7,9,7',9'-tetracis-Lycopene <=> Lycopene in the cytoplasm. 7,9,7',9'-tetracis-lycopene cis-trans-isomerase, encoded by Cau_ji_chr_2837. Included by getKEGGModelForOrganism (using HMMs)
- all-trans-Neurosporene => beta-Zeacarotene in the cytoplasm. carotenoid beta-end group lyase (decyclizing), encoded by Cau_ji_chr_2836. Included by getKEGGModelForOrganism (using HMMs)
- beta-Zeacarotene => 7,8-Dihydro-beta-carotene in the cytoplasm. carotenoid beta-end group lyase (decyclizing), encoded by Cau_ji_chr_2836. Included by getKEGGModelForOrganism (using HMMs)
- Prephytoene diphosphate <=> Diphosphate + all-trans-Phytoene in the cytoplasm. prephytoene diphosphate:geranylgeranyl-diphosphate geranylgeranyltransferase, encoded by Cau_ji_chr_2838. Included by getKEGGModelForOrganism (using HMMs)
- delta-Carotene <=> alpha-Carotene in the cytoplasm. carotenoid beta-end group lyase (decyclizing), encoded by Cau_ji_chr_2836. Included by getKEGGModelForOrganism (using HMMs)
- 1'-Hydroxy-gamma-carotene => 1'-Hydroxytorulene in the cytoplasm. rxn07348, encoded by Cau_ji_chr_2837. Included by getKEGGModelForOrganism (using HMMs)
- Rhodovibrin <=> Hydroxyspirilloxanthin in the cytoplasm. 1-hydroxy-1,2-dihydrolycopene:acceptor oxidoreductase, encoded by Cau_ji_chr_2837. Included by getKEGGModelForOrganism (using HMMs)
- Chloroxanthin <=> Demethylspheroidene in the cytoplasm. 1-hydroxy-1,2-dihydrolycopene:acceptor oxidoreductase, encoded by Cau_ji_chr_2837. Included by getKEGGModelForOrganism (using HMMs)
- Oxygen + H+ + 2 Reduced ferredoxin + Echinenone => H2O + 2 Oxidized ferredoxin + 3'-Hydroxyechinenone in the cytoplasm. echinenone,reduced ferredoxin [iron-sulfur] cluster:oxygen 3-oxidoreductase, encoded by Cau_ji_chr_2839. Included by getKEGGModelForOrganism (using HMMs)
- Oxygen + H+ + 2 Reduced ferredoxin + 3'-Hydroxyechinenone => H2O + 2 Oxidized ferredoxin + Adonixanthin in the cytoplasm. 3'-hydroxyechinenone,reduced ferredoxin [iron-sulfur] cluster:oxygen 3-oxidoreductase, encoded by Cau_ji_chr_2839. Included by getKEGGModelForOrganism (using HMMs)
- 3 FAD + 4,4'-Diapophytoene => 3 FADH2 + 4,4'-Diaponeurosporene in the cytoplasm. 4,4'-diapophytoene:FAD oxidoreductase, encoded by Cau_ji_chr_2837. Included by getKEGGModelForOrganism (using HMMs)
- FAD + 4,4'-Diaponeurosporene => FADH2 + 4,4'-Diapolycopene in the cytoplasm. 4,4'-diapophytoene:FAD oxidoreductase, encoded by Cau_ji_chr_2837. Included by getKEGGModelForOrganism (using HMMs)
- Oxygen + H+ + 2 Reduced ferredoxin + alpha-Cryptoxanthin => H2O + 2 Oxidized ferredoxin + Lutein in the cytoplasm. alpha-cryptoxanthin,reduced ferredoxin [iron-sulfur] cluster:oxygen 3-oxidoreductase, encoded by Cau_ji_chr_2839. Included by getKEGGModelForOrganism (using HMMs)